RNA degradation in Saccharomyces cerevisiae S288C
Subsystem of wMC1 (hongzhonglu/digital_cell_course), a genome-scale metabolic model of Saccharomyces cerevisiae S288C. It holds 4 reactions and 7 genes.
The model file names no subsystems; reactions are grouped by the subsystem or pathway that their identifiers have in BiGG, VMH, KEGG or MetaCyc, so a group may be only a fragment of its pathway.

- 2-phospho-D-glyceric acid → pmet_r_0366 in the cytoplasm. enolase (arm), encoded by ERR2 [YPL281C] or ENO1 [YGR254W] or ENO2 [YHR174W] or ERR3 [YMR323W] or ERR1 [YOR393W].
- ATP + D-fructose 6-phosphate → pmet_r_0886 in the cytoplasm. phosphofructokinase (arm), encoded by PFK2 [YMR205C] or (PFK1 [YGR240C] and PFK2 [YMR205C]).
- ATP + sedoheptulose 7-phosphate → pmet_r_0887 in the cytoplasm. phosphofructokinase (s7p) (arm), encoded by PFK2 [YMR205C] or (PFK1 [YGR240C] and PFK2 [YMR205C]).
- H2O + phosphoenolpyruvate → pmet_r_0366_REV in the cytoplasm. enolase (reversible) (arm), encoded by ERR2 [YPL281C] or ENO1 [YGR254W] or ENO2 [YHR174W] or ERR3 [YMR323W] or ERR1 [YOR393W].